sucrose degradation I (sucrose phosphotransferase) in an organism or community that the file does not name
Subsystem of filtered-Reactions.tbl (DriesClose/Validation-PaRMMoSaHN), a genome-scale metabolic model of an organism or community that the file does not name. It holds 3 reactions and 2 genes.

reaction | equation | compartment | EC | gene rule | PMID
ATP:D-fructose 6-phosphotransferase | ATP + D-Fructose → H+ + ADP + D-fructose-6-phosphate | cytosol | 2.7.1.4 | MAHDIM_03950 or MAHDIM_08080 | -
ATP:D-fructose 6-phosphotransferase | ATP + D-Fructose → H+ + ADP + 6-O-phosphonato-beta-D-fructofuranose | cytosol | 2.7.1.4 | MAHDIM_03950 or MAHDIM_08080 | -
ATP:D-fructose 6-phosphotransferase | ATP + FRUCTOSE → H+ + ADP + 6-O-phosphonato-beta-D-fructofuranose | cytosol | 2.7.1.4 | MAHDIM_03950 or MAHDIM_08080 | -

Genes: MAHDIM_03950, MAHDIM_08080